One subsystem of MegaModel for ASV00336;seqs=68229;samples=314 from 1 members (ModelSEED/MicrobiomeNotebooks), a genome-scale metabolic model of Blautia hydrogenotrophica DSM 10507: 4 reactions and 3 genes.
The model file names no subsystems; reactions are grouped by the subsystem or pathway that their identifiers have in BiGG, VMH, KEGG or MetaCyc, so a group may be only a fragment of its pathway.

1. glutamine synthetase (uaaAgld), EC 6.3.1.2
   Undecaprenyl-diphospho-N-acetylmuramoyl-(N-acetylglucosamine)-L-alanyl-D-glutamyl-L-lysyl-D-alanyl-D-alanine + ATP + Ammonium -> Undecaprenyl-diphospho-N-acetylmuramoyl-(N-acetylglucosamine)-L-alanyl-D-glutaminyl-L-lysyl-D-alanyl-D-alanine + ADP + H+ + phosphate  (cytosol)
   Genes: 476272.5.peg.516
   MetaNetX MNXR83019

2. phospho-N-acetylmuramoyl-pentapeptide-transferase (gamma-glutamate), EC 2.7.8.13
   UDP-N-acetylmuramoyl-L-alanyl-gamma-D-glutamyl-L-lysyl-D-alanyl-D-alanine + Undecaprenyl phosphate -> Undecaprenyl-diphospho-N-acetylmuramoyl-L-alanyl-gamma-D-glutamyl-L-lysyl-D-alanyl-D-alanine + UMP  (cytosol)
   Genes: 476272.5.peg.2744
   MetaNetX MNXR55822

3. UDP-N-acetylglucosamine-N-acetylmuramyl-(pentapeptide)pyrophosphoryl-undecaprenol N-acetylglucosamine transferase, EC 2.4.1.227
   Undecaprenyl-diphospho-N-acetylmuramoyl-L-alanyl-gamma-D-glutamyl-L-lysyl-D-alanyl-D-alanine + UDP-N-acetyl-alpha-D-glucosamine(2-) -> H+ + Undecaprenyl-diphospho-N-acetylmuramoyl-(N-acetylglucosamine)-L-alanyl-gamma-D-glutamyl-L-lysyl-D-alanyl-D-alanine + UDP  (cytosol)
   Genes: 476272.5.peg.1415
   MetaNetX MNXR55984

4. glutamine synthetase (uaaGgla), EC 6.3.1.2
   Undecaprenyl-diphospho-N-acetylmuramoyl-(N-acetylglucosamine)-L-alanyl-gamma-D-glutamyl-L-lysyl-D-alanyl-D-alanine + ATP + Ammonium -> Undecaprenyl-diphospho-N-acetylmuramoyl-(N-acetylglucosamine)-L-alanyl-D-isoglutaminyl-L-lysyl-D-alanyl-D-alanine + ADP + H+ + phosphate  (cytosol)
   Genes: 476272.5.peg.516
   MetaNetX MNXR83020

Genes: 476272.5.peg.516, 476272.5.peg.2744, 476272.5.peg.1415

Subsystem: Peptidoglycan Metabolism